Lactobacillus paracasei strain DSM 20207 (Tjmoutinho/Lactobacillus): Glycine, serine and threonine metabolism
Organism: Lacticaseibacillus paracasei
21 reactions and 26 genes.
The model file names no subsystems; reactions are grouped by the subsystem or pathway that their identifiers have in BiGG, VMH, KEGG or MetaCyc, so a group may be only a fragment of its pathway.

1. ATP:L-aspartate 4-phosphotransferase (rxn00337_c), EC 2.7.2.4
   ATP + L-Aspartate <=> ADP + 4-Phospho-L-aspartate  (cytosol)
   Genes: 1597_._16_._peg_._1387 or 1597_._16_._peg_._1557

2. L-Aspartate-4-semialdehyde:NADP+ oxidoreductase (phosphorylating) (rxn01643_c), EC 1.2.1.11
   NADPH + H+ + 4-Phospho-L-aspartate => NADP + Phosphate + L-Aspartate4-semialdehyde  (cytosol)
   Genes: 1597_._16_._peg_._1555 or 1597_._16_._peg_._1555

3. L-Homoserine:NAD+ oxidoreductase (rxn01301_c), EC 1.1.1.3
   NAD + L-Homoserine <=> NADH + H+ + L-Aspartate4-semialdehyde  (cytosol)
   Genes: 1597_._16_._peg_._1386 or 1597_._16_._peg_._1386

4. L-Homoserine:NADP+ oxidoreductase (rxn01302_c), EC 1.1.1.3
   NADP + L-Homoserine <=> NADPH + H+ + L-Aspartate4-semialdehyde  (cytosol)
   Genes: 1597_._16_._peg_._1386 or 1597_._16_._peg_._1386

5. ATP:(R)-glycerate 3-phosphotransferase (rxn01102_c), EC 2.7.1.31
   ATP + Glycerate <=> ADP + H+ + 3-Phosphoglycerate  (cytosol)
   Genes: 1597_._16_._peg_._3009 or 1597_._16_._peg_._1722

6. 3-Phospho-D-glycerate:NAD+ 2-oxidoreductase (rxn01101_c), EC 1.1.1.95
   NAD + 3-Phosphoglycerate <=> NADH + H+ + 3-Phosphonooxypyruvate  (cytosol)
   Genes: 1597_._16_._peg_._1833 or 1597_._16_._peg_._3131 or 1597_._16_._peg_._69

7. D-Glycerate:NADP+ 2-oxidoreductase (rxn01013_c), EC 1.1.1.79, 1.1.1.81
   NADP + Glycerate <=> NADPH + H+ + Hydroxypyruvate  (cytosol)
   Genes: 1597_._16_._peg_._2690 or 1597_._16_._peg_._2690

8. D-Glycerate:NAD+ 2-oxidoreductase (rxn01011_c), EC 1.1.1.26, 1.1.1.29, 1.1.1.81
   NAD + Glycerate <=> NADH + H+ + Hydroxypyruvate  (cytosol)
   Genes: 1597_._16_._peg_._2690 or 1597_._16_._peg_._2690 or 1597_._16_._peg_._2690

9. ATP:L-homoserine O-phosphotransferase (rxn01300_c), EC 2.7.1.39
   ATP + L-Homoserine <=> ADP + H+ + O-Phospho-L-homoserine  (cytosol)
   Genes: 1597_._16_._peg_._1384

10. O-phospho-L-homoserine phosphate-lyase (adding water;L-threonine-forming) (rxn01069_c), EC 4.2.3.1, 4.2.99.2
   H2O + O-Phospho-L-homoserine => Phosphate + L-Threonine  (cytosol)
   Genes: 1597_._16_._peg_._1385

11. L-threonine ammonia-lyase (2-oxobutanoate-forming) (rxn00737_c), EC 4.3.1.19
   L-Threonine => NH3 + 2-Oxobutyrate  (cytosol)
   Genes: 1597_._16_._peg_._1410

12. L-Arginine:glycine amidinotransferase (rxn00404_c), EC 2.1.4.1
   Glycine + L-Arginine <=> Ornithine + Glycocyamine  (cytosol)
   Genes: 1597_._16_._peg_._1920

13. rxn12191 (rxn12191_c), EC 1.1.1.-, 1.1.1.1
   NADP + Choline <=> NADPH + H+ + Betaine aldehyde  (cytosol)
   Genes: 1597_._16_._peg_._649 or 1597_._16_._peg_._712

14. choline dehydrogenase (rxn10770_c), EC 1.1.1.1
   NAD + Choline <=> NADH + H+ + Betaine aldehyde  (cytosol)
   Genes: 1597_._16_._peg_._649 or 1597_._16_._peg_._712

15. L-cystathionine cysteine-lyase (deaminating; 2-oxobutanoate-forming) (rxn00742_c), EC 4.4.1.1
   H2O + Cystathionine => NH3 + L-Cysteine + 2-Oxobutyrate  (cytosol)
   Genes: 1597_._16_._peg_._2580 or 1597_._16_._peg_._3134

16. L-serine hydro-lyase (adding hydrogen sulfide, L-cysteine-forming) (rxn05909_c), EC 4.2.1.22
   L-Serine + H+ + H2S <=> H2O + L-Cysteine  (cytosol)
   Genes: 1597_._16_._peg_._3133

17. L-serine ammonia-lyase (rxn00165_c), EC 4.2.1.13, 4.3.1.17, 4.3.1.19
   L-Serine => NH3 + Pyruvate  (cytosol)
   Genes: 1597_._16_._peg_._1470 and 1597_._16_._peg_._1471

18. dihydrolipoylprotein:NAD+ oxidoreductase (rxn06493_c), EC 1.8.1.4
   NAD + Dihydrolipolprotein <=> NADH + H+ + Lipoylprotein  (cytosol)
   Genes: 1597_._16_._peg_._1497 or 1597_._16_._peg_._1497

19. 5,10-Methylenetetrahydrofolate:glycine hydroxymethyltransferase (rxn00692_c), EC 2.1.2.1
   H2O + Glycine + 5-10-Methylenetetrahydrofolate <=> L-Serine + Tetrahydrofolate  (cytosol)
   Genes: 1597_._16_._peg_._1515

20. L-serine hydro-lyase [adding 1-C-(indol-3-yl)glycerol 3-phosphate; L-tryptophan and glyceraldehyde-3-phosphate-forming] (rxn01964_c), EC 4.2.1.20
   L-Serine + Indoleglycerol phosphate => H2O + L-Tryptophan + Glyceraldehyde3-phosphate  (cytosol)
   Genes: 1597_._16_._peg_._1573 and 1597_._16_._peg_._1574

21. S-aminomethyldihydrolipoylprotein:(6S)-tetrahydrofolate aminomethyltransferase (ammonia-forming) (rxn06600_c), EC 2.1.2.10
   Tetrahydrofolate + S-Aminomethyldihydrolipoylprotein => NH3 + 5-10-Methylenetetrahydrofolate + Dihydrolipolprotein  (cytosol)
   Genes: 1597_._16_._peg_._1497 or 1597_._16_._peg_._336